One subsystem of AGORA2 Clostridium botulinum D str 1873, a genome-scale metabolic model of Clostridium botulinum D str 1873, version 2.01: 4 reactions and 3 genes.

reaction | equation | compartment | EC | gene rule | PMID
Acetyl Coenzyme A C-Acetyltransferase | 2 Acetyl-CoA ⇌ Acetoacetyl-CoA + CoA | cytosol | 2.3.1.9 | CLG_RS00670 or CLG_RS00670 | -
Tryptophan 2-monooxygenase | O2 + L-tryptophan → CO2 + H2O + Indole-3-acetamide | cytosol | 1.13.12.3 | - | -
phosphoribosylanthranilate isomerase | N-(5-Phospho-D-ribosyl)anthranilate ⇌ 1-(2-Carboxyphenylamino)-1-deoxy-D-ribulose 5-phosphate | cytosol | 5.3.1.24 | 592027.3.1881_6.peg | -
Tryptophanase (L-tryptophan) irreversible | H2O + L-tryptophan → Indole + Ammonium + Pyruvate | cytosol | - | CLG_RS05190 | -

Genes: CLG_RS00670, 592027.3.1881_6.peg, CLG_RS05190

Subsystem: Tryptophan metabolism